# Fatty acid degradation - Plasmodium falciparum HB3
KEGG pathway pfh00071
Organism: Plasmodium falciparum HB3 (Eukaryotes > Protists > Alveolates > Apicomplexans)
The steps and any description are KEGG's general ones. This genome's genes are matched to them by orthology.
Class: Metabolism > Lipid metabolism

Reactions:
* 3-Oxohexanoyl-CoA <=> Butanoyl-CoA + Acetyl-CoA. Acetyl-CoA + Butanoyl-CoA <=> CoA + 3-Oxohexanoyl-CoA (R01177, EC 2.3.1.9). Catalysed by acetyl-CoA C-acetyltransferase: PFHG_03391.
* Acetoacetyl-CoA <=> Acetyl-CoA. 2 Acetyl-CoA <=> CoA + Acetoacetyl-CoA (R00238, EC 2.3.1.9). Catalysed by acetyl-CoA C-acetyltransferase: PFHG_03391.
* Hexadecanoic acid <=> Palmitoyl-CoA. ATP + Hexadecanoic acid + CoA <=> AMP + Palmitoyl-CoA + Diphosphate (R01280, EC 6.2.1.3). Catalysed by long-chain-fatty-acid---CoA ligase: PFHG_02843, PFHG_03967, PFHG_03837, PFHG_02005, PFHG_02008, PFHG_03703, PFHG_03827, PFHG_04989, PFHG_05044.

Modules complete in this genome:
* beta-Oxidation, acyl-CoA synthesis (M00086)
